Arabidopsis (sysbiolux/ISB705MetabolicNetworkModeling): Transport
Organism: Arabidopsis thaliana
5 reactions and 80 genes.
The model file names no subsystems; reactions are grouped by the subsystem or pathway that their identifiers have in BiGG, VMH, KEGG or MetaCyc, so a group may be only a fragment of its pathway.

1. C-8,7 sterol isomerase (R04671_c)
   4alpha-Methylcholesta-8-en-3beta-ol [ol] => Methostenol
   Genes: HYD1

2. alcohol dehydrogenase, putative (R04805_c)
   3alpha,7alpha,26-Trihydroxy-5beta-cholestane + NAD+_x => 3alpha,7alpha-Dihydroxy-5beta-cholestan-26-al [al] + NADH_x
   Genes: AT1G22430 or AT1G22440 or AT5G42250 or HOT5

3. aldehyde dehydrogenase, mitochondrial (ALDH3) (R04506_c)
   3alpha,7alpha-Dihydroxy-5beta-cholestan-26-al [al] + H2O_x + NAD+_x => 3alpha,7alpha-Dihydroxy-5beta-cholestanate + H+_x + NADH_x
   Genes: ALDH2B7 or ALDH7B4 or ALDH2B4 or ALDH3I1

4. cytochrome P450, putative (R05494_c)
   Fluorene + 2 H+_x + Oxygen_x + 2 e- => Fluoren-9-ol [ol] + H2O_x
   Genes: CYP78A8 or CYP86A4 or CYP77B1 or CYP71A18 or CYP71B28 or CYP71B29 or CYP78A5 or CYP71A12 or CYP71A13 or LYC or CYP90D1 or CYP71B16 or CYP71B17 or CYP71B19 or CYP71B21 or CYP71B22 or CYP71B23 or CYP71B3 or CYP71B24 or CYP71B25 or CYP71B4 or CYP71B26 or CYP71B34 or CYP71B35 or CYP71B36 or PAD3 or BR6OX2 or CYP71B38 or BT2 or CYP76G1 or CYP71B5 or CYP71B30P or CYP71B31 or CYP94D2 or DES-1-LIKE or CYP71A19 or CYP71A20 or CYP705A2 or CYP705A3 or CYP82C4 or FAH1 or ROT3 or CYP81H1 or CYP81D5 or CYP81D4 or CYP81D3 or CYP81D2 or CYP81D8 or CYP81F3 or CYP81F4 or CYP91A2 or CYP84A4 or CYP77A9 or CYP77A4 or CPD or CYP78A7 or CYP86B1 or CYP71A15 or CYP71A14 or CYP71B11 or CYP71B12 or CYP71B13 or CYP71B14 or CYP81D1 or BR6OX1 or CYP71A16 or CYP96A4 or LUT2 or CYP81F2 or CYP71B10 or CYP86A1

5. aldehyde dehydrogenase, mitochondrial (ALDH3) (R02940_c)
   2-Propyn-1-al [al] + H2O_x + NAD+_x => NADH_x + Propynoate
   Genes: ALDH2B7 or ALDH7B4 or ALDH2B4 or ALDH3I1